# Starch and sucrose metabolism - Curtobacterium sp. TXMA1
KEGG pathway curt00500
Organism: Curtobacterium sp. TXMA1 (Prokaryotes > Bacteria > Actinomycetota > Curtobacterium)
Genes are placed on KEGG's reference pathway by orthology. The organism may not use every step.
Only part of this genome's gene assignments is listed here.
Class: Metabolism > Carbohydrate metabolism

Trehalose biosynthesis, D-glucose-1P => trehalose (module M00565, partly present)
1) D-Glucose 1-phosphate => ADP-glucose. ATP + D-Glucose 1-phosphate <=> Diphosphate + ADP-glucose (R00948, EC 2.7.7.27). Catalysed by glucose-1-phosphate adenylyltransferase: LCG91_08305.
2) ADP-glucose => Amylose. Reaction R02421.
3) Amylose <=> Starch (R02110, EC 2.4.1.18). Catalysed by 1,4-alpha-glucan branching enzyme: glgB (LCG91_09545).
4) Starch => Maltodextrin. Starch + n H2O <=> (n+1) Maltodextrin (R11261, EC 3.2.1.68). Catalysed by isoamylase: glgX (LCG91_01150), glgX (LCG91_04635), glgX (LCG91_09535).
5) Maltodextrin <=> 1-alpha-D-[(1->4)-alpha-D-Glucosyl](n-1)-alpha-D-glucopyranoside (R01824, EC 5.4.99.15). Catalysed by (1->4)-alpha-D-glucan 1-alpha-D-glucosylmutase: treY (LCG91_04630).
6) 1-alpha-D-[(1->4)-alpha-D-Glucosyl](n-1)-alpha-D-glucopyranoside => alpha,alpha-Trehalose. 1-alpha-D-[(1->4)-alpha-D-Glucosyl](n-1)-alpha-D-glucopyranoside + H2O <=> alpha,alpha-Trehalose + Maltodextrin (R11256, EC 3.2.1.141). Catalysed by maltooligosyltrehalose trehalohydrolase: treZ (LCG91_04625).

Further reactions
- D-Glucose 1-phosphate => UDP-glucose. UTP + D-Glucose 1-phosphate <=> Diphosphate + UDP-glucose (R00289, EC 2.7.7.9). Catalysed by UTP--glucose-1-phosphate uridylyltransferase: galU (LCG91_13930).
- D-Glucose 1-phosphate <=> D-Glucose 6-phosphate (R08639, EC 5.4.2.2). Catalysed by phosphoglucomutase: pgm (LCG91_03170).
- D-Glucose => D-Glucose 6-phosphate. ATP + D-Glucose <=> ADP + D-Glucose 6-phosphate (R00299, EC 2.7.1.2). Catalysed by glucokinase: LCG91_01070.
- D-Glucose 6-phosphate <=> D-Fructose 6-phosphate (R00771, EC 5.3.1.9). Catalysed by glucose-6-phosphate isomerase: pgi (LCG91_13125).
- alpha,alpha'-Trehalose 6-phosphate => alpha,alpha-Trehalose. alpha,alpha'-Trehalose 6-phosphate + H2O <=> alpha,alpha-Trehalose + Orthophosphate (R02778, EC 3.1.3.12). Catalysed by trehalose 6-phosphate phosphatase: otsB (LCG91_10020).
- alpha,alpha-Trehalose => alpha,alpha'-Trehalose 6-phosphate. alpha,alpha-Trehalose + Protein N(pi)-phospho-L-histidine <=> alpha,alpha'-Trehalose 6-phosphate + Protein histidine (R02780, EC 2.7.1.201). Catalysed by sugar PTS system EIIA component: LCG91_01825.
- D-Glucose 1-phosphate + ADP-glucose => alpha-Maltose 1-phosphate. ADP-glucose + D-Glucose 1-phosphate <=> ADP + alpha-Maltose 1-phosphate (R11530, EC 2.4.1.342). Catalysed by alpha-maltose-1-phosphate synthase: glgA (LCG91_08300).
- alpha-Maltose 1-phosphate => Amylose. alpha-Maltose 1-phosphate + Amylose(n) <=> Orthophosphate + Amylose(n+2) (R09994, EC 2.4.99.16). Catalysed by starch synthase (maltosyl-transferring): LCG91_09540.
- Cellulose => Cellodextrin. Cellulose + H2O <=> Cellulose + Cellodextrin (R11307, EC 3.2.1.4). Catalysed by endoglucanase: LCG91_07900.
- Cellodextrin <=> Cellobiose (R11308, EC 3.2.1.4). Catalysed by endoglucanase: LCG91_07900.
- Starch <=> Dextrin + Maltose (R02112, EC 3.2.1.1). Catalysed by maltose alpha-D-glucosyltransferase / alpha-amylase: treS (LCG91_08280).
- Maltose => D-Glucose. Maltose + H2O <=> 2 D-Glucose (R00028, EC 3.2.1.20). Catalysed by alpha-glucosidase: LCG91_11865.
- Maltose <=> alpha,alpha-Trehalose (R01557, EC 5.4.99.16). Catalysed by maltose alpha-D-glucosyltransferase / alpha-amylase: treS.
- Maltose => Maltose 6'-phosphate. Protein N(pi)-phospho-L-histidine + Maltose <=> Protein histidine + Maltose 6'-phosphate (R04111, EC 2.7.1.208). Catalysed by sugar PTS system EIIA component: LCG91_01825.
- Maltodextrin => Maltose. Maltodextrin + H2O <=> Maltose (R11262, EC 3.2.1.1). Catalysed by maltose alpha-D-glucosyltransferase / alpha-amylase: treS.
- Sucrose => D-Glucose + D-Fructose. Sucrose + H2O <=> D-Fructose + D-Glucose (R00801, EC 3.2.1.20). Catalysed by alpha-glucosidase: LCG91_11865.
